Organism: Bos taurus
Category: Metabolite Pathway / Metabolic
Propagated by homology from SMP0019393

Reactions among these elements
1. Dihydroxyacetone phosphate + NADH => Glycerol 3-phosphate + NAD; catalysed by Glycerol-3-phosphate dehydrogenase [NAD(+)], cytoplasmic (GPD1)
2. Eicosanoyl-CoA + Glycerol 3-phosphate => Coenzyme A + LysoPA(20:0/0:0); catalysed by Glycerol-3-phosphate acyltransferase (GNPAT)
3. LysoPA(20:0/0:0) + Eicosatetraenoyl-CoA => Coenzyme A + PA(20:0/20:4(8Z,11Z,14Z,17Z)); catalysed by 1-Acyl-sn-glycerol-3-phosphate acyltransferase (AGPAT1)
4. PA(20:0/20:4(8Z,11Z,14Z,17Z)) + Water => DG(20:0/20:4(8Z,11Z,14Z,17Z)/0:0) + Phosphate; catalysed by Phosphatidate phosphatase
5. DG(20:0/20:4(8Z,11Z,14Z,17Z)/0:0) + Gondoyl-CoA => TG(20:0/20:4(8Z,11Z,14Z,17Z)/20:1(11Z)) + Coenzyme A; catalysed by Diacylglycerol O-acyltransferase

Proteins
Glycerol-3-phosphate dehydrogenase [NAD(+)], cytoplasmic (GPD1, Q5EA88)

Metabolites
Coenzyme A; DG(20:0/20:4(8Z,11Z,14Z,17Z)/0:0); Dihydroxyacetone phosphate; Eicosanoyl-CoA; Eicosatetraenoyl-CoA; Glycerol 3-phosphate; Gondoyl-CoA; Hydrogen Ion; LysoPA(20:0/0:0); NAD; NADH; PA(20:0/20:4(8Z,11Z,14Z,17Z)); Phosphate; TG(20:0/20:4(8Z,11Z,14Z,17Z)/20:1(11Z)); Water

Description
A triglyceride (TG, triacylglycerol, TAG, or triacylglyceride) is an ester derived from glycerol and three fatty acids. Triglycerides are the main constituents of body fat in humans and other animals, as well as vegetable fat. They are also present in the blood to enable the bidirectional transference of adipose fat and blood glucose from the liver, and are a major component of human skin oils. (Wikipedia) De novo biosynthesis of triglycerides is also known as the phosphatidic acid pathway, and it is mainly associated with the liver and adipose tissue. All membrane-localized enzymes are coloured dark green in the image. First, dihydroxyacetone phosphate (or glycerone phosphate) from glycolysis is used by the cytosolic enzyme glycerol-3-phosphate dehydrogenase [NAD(+)] to synthesize sn-glycerol 3-phosphate. Second, the mitochondrial outer membrane enzyme glycerol-3-phosphate acyltransferase esterifies an acyl-group to the sn-1 position of sn-glycerol 3-phosphate to form 1-acyl-sn-glycerol 3-phosphate (lysophosphatidic acid or LPA). The next three steps are localized to the endoplasmic reticulum membrane. The enzyme 1-acyl-sn-glycerol-3-phosphate acyltransferase converts LPA into phosphatidic acid (1,2-diacyl-sn-glycerol 3-phosphate) by esterifying an acyl-group to the sn-2 position of the glycerol backbone. Next, magnesium-dependent phosphatidate phosphatase catalyzes the conversion of phosphatidic acid into diacylglycerol. Last, the enzyme diacylglycerol O-acyltransferase synthesizes triacylglycerol from diacylglycerol and a fatty acyl-CoA.

References
PMID 16305752, PMID 16276094, PMID 11860120, PMID 19393038, PMID 11827942, PMID 12077321

Pathway: De Novo Triacylglycerol Biosynthesis TG(20:0/20:4(8Z,11Z,14Z,17Z)/20:1(11Z)) (SMP0152990)